Cardiolipin Biosynthesis CL(18:4(6Z,9Z,12Z,15Z)/18:4(6Z,9Z,12Z,15Z)/18:2(9Z,12Z)/20:4(5Z,8Z,11Z,14Z)) (SMP0660685)

Organism: Rattus norvegicus
Category: Metabolite Pathway / Metabolic

Summary:
Cardiolipin (CL) is an important component of the inner mitochondrial membrane where it constitutes about 20% of the total lipid composition. It is essential for the optimal function of numerous enzymes that are involved in mitochondrial energy metabolism (Wikipedia). Cardiolipin biosynthesis occurs mainly in the mitochondria, but there also exists an alternative synthesis route for CDP-diacylglycerol that takes place in the endoplasmic reticulum. This second route may supplement this pathway. All membrane-localized enzymes are coloured dark green in the image. First, dihydroxyacetone phosphate (or glycerone phosphate) from glycolysis is used by the cytosolic enzyme glycerol-3-phosphate dehydrogenase [NAD(+)] to synthesize sn-glycerol 3-phosphate. Second, the mitochondrial outer membrane enzyme glycerol-3-phosphate acyltransferase esterifies an acyl-group to the sn-1 position of sn-glycerol 3-phosphate to form 1-acyl-sn-glycerol 3-phosphate (lysophosphatidic acid or LPA). Third, the enzyme 1-acyl-sn-glycerol-3-phosphate acyltransferase converts LPA into phosphatidic acid (PA or 1,2-diacyl-sn-glycerol 3-phosphate) by esterifying an acyl-group to the sn-2 position of the glycerol backbone. PA is then transferred to the inner mitochondrial membrane to continue cardiolipin synthesis. Fourth, magnesium-dependent phosphatidate cytidylyltransferase catalyzes the conversion of PA into CDP-diacylglycerol. Fifth, CDP-diacylglycerol--glycerol-3-phosphate 3-phosphatidyltransferase synthesizes phosphatidylglycerophosphate (PGP). Sixth, phosphatidylglycerophosphatase and protein-tyrosine phosphatase dephosphorylates PGP to form phosphatidylglycerol (PG). Last, cardiolipin synthase catalyzes the synthesis of cardiolipin by transferring a phosphatidyl group from a second CDP-diacylglycerol to PG. It requires a divalent metal cation cofactor.

References:
PMID 15057822, PMID 22673903, PMID 15489334, PMID 15632090